blankName (saracardoso/Metabolic_Models): Fatty acid biosynthesis
Organism: Homo sapiens
62 reactions and 22 genes.

reaction | equation | compartment | EC | gene rule | PMID
MAR00709 | H2O + palmitoyl-CoA -> CoA + H+ + palmitate | peroxisome | 3.1.2.2, 3.1.2.22 | ACOT7 or ACOT2 or PPT1 or BAAT or ACOT4 or ACOT1 or ACOT6 or PPT2 or EGFL8 | 10092594, 6151837 Closed in the default model.
MAR02172 | dodecanoyl-[ACP] + H2O -> [ACP] + H+ + lauric acid | cytosol | 3.1.2.14, 3.1.2.21 | OLAH or FASN | - Closed in the default model.
MAR02150 | [ACP] + acetyl-CoA -> acetyl-[ACP] + CoA | cytosol | 2.3.1.85 | FASN | 11750882, 4452359, 6137188, 7567999, 7834997, 8962082
MAR02151 | [ACP] + malonyl-CoA -> CoA + malonyl-[ACP] | cytosol | 2.3.1.85, 2.3.1.39 | MCAT or FASN | 11750882, 12882974, 4452359, 6137188, 7567999, 7834997, 8962082
3-Oxoacyl-Acp Synthase, Mitochondrial Polyunsaturated Fatty Acid Biosynthesis | H+ + hexadecanoyl-[ACP] + malonyl-[ACP] -> [ACP] + CO2 + 3-Oxostearoyl-ACP | cytosol | 2.3.1.85 | OXSM | 11750882, 4452359, 6137188, 7567999, 7834997, 8962082
Fatty Acid Synthase Polyunsaturated Fatty Acid Biosynthesis | H+ + NADPH + 3-Oxostearoyl-ACP -> NADP+ + 3-Hydroxystearoyl-ACP | cytosol | 2.3.1.85 | FASN | 11750882, 4452359, 6137188, 7567999, 7834997, 8962082
Fatty Acid Synthase Polyunsaturated Fatty Acid Biosynthesis | 3-Hydroxystearoyl-ACP -> H2O + (2E)-Octadecenoyl-ACP | cytosol | 2.3.1.85 | FASN | 7567999
Fatty Acid Synthase Polyunsaturated Fatty Acid Biosynthesis | H+ + NADPH + (2E)-Octadecenoyl-ACP -> NADP+ + Stearoyl-ACP | cytosol | 2.3.1.85 | FASN | 7567999
Oleoyl-Acp Hydrolase | H2O + Stearoyl-ACP -> [ACP] + H+ + stearate | cytosol | 2.3.1.85 | OLAH | 7567999
MAR02177 | H2O + tetradecanoyl-[ACP] -> [ACP] + H+ + myristic acid | cytosol | 3.1.2.14, 2.3.1.85 | OLAH or FASN | - Closed in the default model.
MAR02182 | H2O + hexadecanoyl-[ACP] -> [ACP] + H+ + palmitate | cytosol | 3.1.2.14, 2.3.1.85 | OLAH or FASN | 7567999 Closed in the default model.
Fas180 | 3 H+ + malonyl-CoA + 2 NADPH + palmitate -> CO2 + CoA + H2O + 2 NADP+ + stearate | cytosol | 2.7.1.91 | - | 22041191 Closed in the default model.
MAR02248 | H2O + tridecanoyl-[ACP] -> [ACP] + H+ + tridecylic acid | cytosol | 3.1.2.14, 2.3.1.85 | OLAH or FASN | - Closed in the default model.
MAR02253 | H2O + pentadecanoyl-[ACP] -> [ACP] + H+ + pentadecylic acid | cytosol | 3.1.2.14, 2.3.1.85 | OLAH or FASN | - Closed in the default model.
MAR02258 | H2O + heptadecanoyl-[ACP] -> [ACP] + H+ + margaric acid | cytosol | 3.1.2.14, 2.3.1.85 | OLAH or FASN | - Closed in the default model.
Fatty Acyl Coenzyme A Desaturase (N-C18:2CoA -> N-C18:3CoA) | H+ + linolenoyl-CoA + NADH + O2 -> (6Z,9Z,12Z,15Z)-octadecatetraenoyl-CoA + 2 H2O + NAD+ | cytosol | 1.14.19.1 | FADS2 | - Closed in the default model.
Fatty-Acyl Coenzyme A Elongation (N-C20:4CoA) | (6Z,9Z,12Z,15Z)-octadecatetraenoyl-CoA + 5 H+ + malonyl-CoA + 4 NADPH + O2 -> (8Z,11Z,14Z,17Z)-eicosatetraenoyl-CoA + CO2 + CoA + 3 H2O + 4 NADP+ | cytosol | 2.3.1.86 | ELOVL5 or ELOVL4 or ELOVL6 or ELOVL2 | 11138005, 15189125 Closed in the default model.
Fatty Acyl Coenzyme A Desaturase (N-C20:4CoA -> N-C20:5CoA) | (8Z,11Z,14Z,17Z)-eicosatetraenoyl-CoA + H+ + NADH + O2 -> (5Z,8Z,11Z,14Z,17Z)-eicosapentaenoyl-CoA + 2 H2O + NAD+ | cytosol | 1.14.19.1 | FADS1 | - Closed in the default model.
Fatty-Acyl Coenzyme A Elongation (N-C20:5CoA) | (5Z,8Z,11Z,14Z,17Z)-eicosapentaenoyl-CoA + 5 H+ + malonyl-CoA + 4 NADPH + O2 -> (7Z,10Z,13Z,16Z,19Z)-docosapentaenoyl-CoA + CO2 + CoA + 3 H2O + 4 NADP+ | cytosol | 2.3.1.86 | ELOVL5 or ELOVL4 or ELOVL6 or ELOVL2 | 11138005, 15189125 Closed in the default model.
Fatty Acyl Coenzyme A Desaturase (N-C18:2CoA -> N-C18:3CoA) | H+ + linoleoyl-CoA + NADH + O2 -> gamma-linolenoyl-CoA + 2 H2O + NAD+ | cytosol | 1.14.99.25 | FADS2 or FADS1 | -
Fatty-Acyl Coenzyme A Elongation (N-C18:3CoA) | gamma-linolenoyl-CoA + 5 H+ + malonyl-CoA + 4 NADPH + O2 -> CO2 + CoA + dihomo-gamma-linolenoyl-CoA + 3 H2O + 4 NADP+ | cytosol | 2.3.1.86 | ELOVL5 or ELOVL4 or ELOVL6 or ELOVL2 | 11138005, 15189125 Closed in the default model.
Fatty Acyl Coenzyme A Desaturase (N-C20:3CoA -> N-C20:4CoA) | dihomo-gamma-linolenoyl-CoA + H+ + NADH + O2 -> arachidonyl-CoA + 2 H2O + NAD+ | cytosol | 1.14.19.1 | FADS1 | - Closed in the default model.
Fatty-Acyl Coenzyme A Elongation (N-C20:4CoA) | arachidonyl-CoA + 5 H+ + malonyl-CoA + 4 NADPH + O2 -> (7Z,10Z,13Z,16Z)-docosatetraenoyl-CoA + CO2 + CoA + 3 H2O + 4 NADP+ | cytosol | 2.3.1.86 | ELOVL5 or ELOVL4 or ELOVL6 or ELOVL2 | 11138005, 15189125 Closed in the default model.
Fatty Acyl Coenzyme A Desaturase (N-C22:4CoA -> N-C22:5CoA) | H+ + NADH + O2 + (7Z,10Z,13Z,16Z)-docosatetraenoyl-CoA -> (4Z,7Z,10Z,13Z,16Z)-docosapentaenoyl-CoA + 2 H2O + NAD+ | peroxisome | 1.14.19.1 | - | -
Fatty Acyl Coenzyme A Desaturase (N-C22:5CoA -> N-C22:6CoA) | H+ + NADH + O2 + (7Z,10Z,13Z,16Z,19Z)-docosapentaenoyl-CoA -> (4Z,7Z,10Z,13Z,16Z,19Z)-docosahexaenoyl-CoA + 2 H2O + NAD+ | peroxisome | 1.14.19.1 | - | -
Fatty Acyl Coenzyme A Synthase (N-C8:0CoA), Lumped Reaction | acetyl-CoA + 9 H+ + 3 malonyl-CoA + 6 NADPH -> 3 CO2 + 3 CoA + 3 H2O + 6 NADP+ + octanoyl-CoA | cytosol | 2.3.1.86 | FASN | 11756679, 15507492, 2669958 Closed in the default model.
Fatty Acyl Coenzyme A Synthase (N-C10:0CoA) | 3 H+ + malonyl-CoA + 2 NADPH + octanoyl-CoA -> CO2 + CoA + decanoyl-CoA + H2O + 2 NADP+ | cytosol | 2.3.1.86 | - | 11756679, 15507492, 2669958 Closed in the default model.
Fatty-Acyl Coenzyme A Synthase (N-C12:0CoA) | decanoyl-CoA + 3 H+ + malonyl-CoA + 2 NADPH -> CO2 + CoA + H2O + lauroyl-CoA + 2 NADP+ | cytosol | 2.3.1.86 | - | 11756679, 15507492 Closed in the default model.
Fatty-Acyl Coenzyme A Synthase (N-C14:0CoA) | 3 H+ + lauroyl-CoA + malonyl-CoA + 2 NADPH -> CO2 + CoA + H2O + myristoyl-CoA + 2 NADP+ | cytosol | 2.3.1.86 | - | 11756679, 15507492, 2669958 Closed in the default model.
Fatty-Acyl Coenzyme A Synthase (N-C16:0CoA) | 3 H+ + malonyl-CoA + myristoyl-CoA + 2 NADPH -> CO2 + CoA + H2O + 2 NADP+ + palmitoyl-CoA | cytosol | 2.3.1.86 | - | 11756679, 15507492, 2669958 Closed in the default model.
Palmitoyl Coenzyme A Desaturase (N-C16:0CoA -> N-C16:1CoA) | H+ + NADH + O2 + palmitoyl-CoA -> 2 H2O + NAD+ + palmitoleoyl-CoA | cytosol | 1.14.19.1 | SCD | 14967823
RE3241C | H+ + malonyl-CoA + palmitoleoyl-CoA -> CO2 + CoA + 3-Oxo-Cis-9-Octadecenoyl Coenzyme A | cytosol | 2.3.1.16 | ELOVL5 or ELOVL4 or ELOVL6 or ELOVL2 | 10970790 Closed in the default model.
RE3242C | H+ + NADPH + 3-Oxo-Cis-9-Octadecenoyl Coenzyme A -> NADP+ + 3(S)-Hydroxy-Cis-9-Octadecenoyl Coenzyme A | cytosol | 2.3.1.16 | - | 10970790 Closed in the default model.
RE3243C | 3(S)-Hydroxy-Cis-9-Octadecenoyl Coenzyme A -> H2O + Trans,Cis-2,9-Octadecadienoyl Coenzyme A | cytosol | 4.2.1.17 | - | 10970790, 11567032, 2114179 Closed in the default model.
RE3244C | H+ + NADPH + Trans,Cis-2,9-Octadecadienoyl Coenzyme A -> NADP+ + oleoyl-CoA | cytosol | 5.1.99.4 | - | 10970790 Closed in the default model.
Fatty Acyl Coenzyme A Desaturase (N-C18:1CoA -> N-C18:2CoA) | H+ + NADH + O2 + oleoyl-CoA -> (6Z,9Z)-octadecadienoyl-CoA + 2 H2O + NAD+ | cytosol | 1.14.99.25 | FADS2 | - Closed in the default model.
Fatty-Acyl Coenzyme A Synthase (N-C18:0CoA) | 3 H+ + malonyl-CoA + 2 NADPH + palmitoyl-CoA -> CO2 + CoA + H2O + 2 NADP+ + stearoyl-CoA | cytosol | 2.3.1.86 | - | 11756679, 15507492, 2669958 Closed in the default model.
Stearoyl Coenzyme A Desaturase (N-C18:0CoA -> N-C18:1CoA) | H+ + NADH + O2 + stearoyl-CoA -> 2 H2O + NAD+ + oleoyl-CoA | cytosol | 1.14.19.1 | SCD | 14967823
Stearoyl Coenzyme A Desaturase (N-C18:0CoA -> N-C18:1CoA) | H+ + NADH + O2 + stearoyl-CoA -> 2 H2O + NAD+ + 11-Octadecenoyl Coenzyme A | cytosol | 1.14.19.1 | SCD | 14967823
Fatty Acyl Coenzyme A Desaturase (N-C18:1CoA -> N-C18:2CoA) | H+ + NADH + O2 + 11-Octadecenoyl Coenzyme A -> (6Z,9Z)-octadecadienoyl-CoA + 2 H2O + NAD+ | cytosol | 1.14.19.1 | FADS2 | -
Stearoyl Coenzyme A Desaturase (N-C18:0CoA -> N-C18:1CoA) | H+ + NADH + O2 + stearoyl-CoA -> (2E)-octadecenoyl-CoA + 2 H2O + NAD+ | cytosol | 1.14.19.1 | SCD | 14967823
Fatty Acyl Coenzyme A Desaturase (N-C18:1CoA -> N-C18:2CoA) | (2E)-octadecenoyl-CoA + H+ + NADH + O2 -> (6Z,9Z)-octadecadienoyl-CoA + 2 H2O + NAD+ | cytosol | 1.14.99.25 | FADS2 | - Closed in the default model.
Desaturation of Myristic Acid to 9-Tetradecenoic Acid | H+ + myristoyl-CoA + NADH + O2 -> 2 H2O + NAD+ + Tetradecenoyl Coenzyme A (N-C14:1) | cytosol | 1.14.19.1 | FADS2 | - Closed in the default model.
B-Ketoacyl Synthetase (Palmitate, N-C16:0) | acetyl-CoA + 20 H+ + 7 malonyl-CoA + 14 NADPH -> 7 CO2 + 8 CoA + 6 H2O + 14 NADP+ + palmitate | cytosol | 2.3.1.85 | - | 11756679, 15507492, 2669958 Closed in the default model.
(3R)-3-Hydroxytetradecanoyl-[Acyl-Carrier-Protein]:NADP+ Oxidoreductase Fatty Acid Biosynthesis | HMA + NADP+ -> 3-oxotetradecanoyl-[ACP] + H+ + NADPH | cytosol | 2.3.1.85 | FASN | 11750882, 4452359, 6137188, 7567999, 7834997, 8962082 Closed in the default model.
RE0569E | H+ + malonyl-CoA + eicosanoyl-CoA -> CO2 + CoA + 3-oxodocosanoyl-CoA | extracellular | - | LOXL2 | 10479480 Closed in the default model.
RE3241R | H+ + malonyl-CoA + palmitoleoyl-CoA -> CO2 + CoA + 3-Oxo-Cis-9-Octadecenoyl Coenzyme A | endoplasmic reticulum | 2.3.1.16 | ELOVL5 or ELOVL1 or ELOVL6 or ELOVL2 | 10970790
RE3242R | H+ + NADPH + 3-Oxo-Cis-9-Octadecenoyl Coenzyme A <-> NADP+ + 3(S)-Hydroxy-Cis-9-Octadecenoyl Coenzyme A | endoplasmic reticulum | 4.2.1.17 | ELOVL1 | 10970790
RE3243R | 3(S)-Hydroxy-Cis-9-Octadecenoyl Coenzyme A <-> H2O + Trans,Cis-2,9-Octadecadienoyl Coenzyme A | endoplasmic reticulum | 4.2.1.17 | ELOVL1 | 10970790, 11567032, 2114179
RE3244R | H+ + NADPH + Trans,Cis-2,9-Octadecadienoyl Coenzyme A <-> NADP+ + oleoyl-CoA | endoplasmic reticulum | - | ELOVL1 | 10970790
RE3224R | H+ + malonyl-CoA + oleoyl-CoA -> CO2 + CoA + 3-oxo-11-cis-eicosenoyl-CoA | endoplasmic reticulum | - | ELOVL5 or ELOVL1 or ELOVL6 or ELOVL2 | 10970790
RE3227R | H+ + NADPH + 3-oxo-11-cis-eicosenoyl-CoA <-> NADP+ + 3(S)-hydroxy-11-cis-eicosenoyl-CoA | endoplasmic reticulum | - | ELOVL1 | 10970790
RE3228R | 3(S)-hydroxy-11-cis-eicosenoyl-CoA <-> H2O + trans,cis-2,11-eicosadienoyl-CoA | endoplasmic reticulum | - | ELOVL1 | 10970790
RE3229R | H+ + NADPH + trans,cis-2,11-eicosadienoyl-CoA <-> (11Z)-eicosenoyl-CoA + NADP+ | endoplasmic reticulum | - | ELOVL1 | 10970790
RE3225R | (11Z)-eicosenoyl-CoA + H+ + malonyl-CoA -> CO2 + CoA + 3-oxo-13cis-docosenoyl-CoA | endoplasmic reticulum | - | ELOVL5 or ELOVL1 or ELOVL6 or ELOVL2 | 10970790
RE3230R | H+ + NADPH + 3-oxo-13cis-docosenoyl-CoA <-> NADP+ + 3(S)-hydroxy-13-cis-docosenoyl-CoA | endoplasmic reticulum | - | ELOVL1 | 10970790
RE3231R | 3(S)-hydroxy-13-cis-docosenoyl-CoA <-> H2O + trans,cis-2,13-docosadienoyl-CoA | endoplasmic reticulum | - | ELOVL1 | 10970790
RE3232R | H+ + NADPH + trans,cis-2,13-docosadienoyl-CoA <-> (13Z)-docosenoyl-CoA + NADP+ | endoplasmic reticulum | - | ELOVL1 | 10970790
RE3226R | (13Z)-docosenoyl-CoA + H+ + malonyl-CoA -> CO2 + CoA + 3-oxo-cis-15-tetracosaenoyl-CoA | endoplasmic reticulum | - | ELOVL5 or ELOVL1 or ELOVL6 or ELOVL2 | 10970790
RE3234R | H+ + NADPH + 3-oxo-cis-15-tetracosaenoyl-CoA <-> NADP+ + 3(S)-hydroxy-cis-15-tetracosaenoyl-CoA | endoplasmic reticulum | 1.1.1.35 | ELOVL1 | 10970790
RE3235R | 3(S)-hydroxy-cis-15-tetracosaenoyl-CoA <-> H2O + trans,cis-2,15-tetracosadienoyl-CoA | endoplasmic reticulum | 1.1.1.35 | ELOVL1 | 10970790
RE3236R | H+ + NADPH + trans,cis-2,15-tetracosadienoyl-CoA <-> (15Z)-tetracosenoyl-CoA + NADP+ | endoplasmic reticulum | - | ELOVL1 | 10970790